Glycerophospholipid metabolism in an organism or community that the file does not name
Subsystem of MegaModel for ASV00136;seqs=217325;samples=295 from 1 members (ModelSEED/MicrobiomeNotebooks), a genome-scale metabolic model of an organism or community that the file does not name. It holds 103 reactions and 11 genes.
The model file names no subsystems; reactions are grouped by the subsystem or pathway that their identifiers have in BiGG, VMH, KEGG or MetaCyc, so a group may be only a fragment of its pathway.

reaction | equation | compartment | EC | gene rule | PMID
AIHPDCOATA: 14-methyl-hexa-decanoyl-ACP[acyl-carrier-protein] transferase | 14-methyl-hexa-decanoyl-ACP + CoA <=> acyl carrier protein + fa12coa,Anteiso-C17:0 CoA Anteisoheptadecanoyl-CoA | cytosol | 2.3.1.180 | RBATCC27255_RS03965 | -
2MBCOATA: 2-methylbutanoyl-CoA[acyl-carrier-protein] transferase | 2-methylbutanoyl-CoA(4-) + acyl carrier protein <=> 2-methylbutanoyl-ACP,2-methylbutyryl-ACP + CoA | cytosol | 2.3.1.180 | RBATCC27255_RS03965 | -
AIPDCOATA: 12-methyl-tetra-decanoyl-ACP[acyl-carrier-protein] transferase | 12-methyl-tetra-decanoyl-ACP + CoA <=> acyl carrier protein + fa4coa,Anteiso-C15:0 CoA Anteisopentadecanoyl-CoA | cytosol | 2.3.1.180 | RBATCC27255_RS03965 | -
IBCOATA: 2-methylpropionyl-CoA[acyl-carrier-protein] transferase | isobutyryl-CoA(4-) + acyl carrier protein <=> 2-methylpropionyl-ACP,isobutyryl-ACP + CoA | cytosol | 2.3.1.180 | RBATCC27255_RS03965 | -
IHDCOATA: 14-methyl-pentadecanoyl-ACP[acyl-carrier-protein] transferase | 14-methyl-pentadecanoyl-ACP + CoA <=> acyl carrier protein + fa6coa,Iso-C16:0 CoA Isohexadecanoyl-CoA | cytosol | 2.3.1.180 | RBATCC27255_RS03965 | -
IHPDCOATA: 15-methyl-hexa-decanoyl-ACP[acyl-carrier-protein] transferase | 15-methyl-hexa-decanoyl-ACP + CoA <=> acyl carrier protein + fa11coa, Iso-C17:0 CoA Isoheptadecanoyl-CoA | cytosol | 2.3.1.180 | RBATCC27255_RS03965 | -
IPDCOATA: 13-methyl-tetra-decanoyl-ACP[acyl-carrier-protein] transferase | 13-methyl-tetra-decanoyl-ACP + CoA <=> acyl carrier protein + fa3coa,Iso-C15:0 CoA Isopentadecanoyl-CoA | cytosol | 2.3.1.180 | RBATCC27255_RS03965 | -
ITDCOATA: 12-methyl-tridecanoyl-ACP[acyl-carrier-protein] transferase | 12-methyl-tridecanoyl-ACP + CoA <=> acyl carrier protein + fa1coa,Iso-C14:0 CoA Isotetradecanoyl-CoA | cytosol | 2.3.1.180 | RBATCC27255_RS03965 | -
IVCOATA: 3-methylbutanoyl-CoA[acyl-carrier-protein] transferase | Isovaleryl-CoA + acyl carrier protein <=> 3-methylbutanoyl-ACP,isovaleryl-ACP + CoA | cytosol | 2.3.1.180 | RBATCC27255_RS03965 | -
PMTCOATA: hexadecanoyl-ACP[acyl-carrier-protein] transferase | CoA + Palmitoyl-ACP (n-C16:0ACP) <=> acyl carrier protein + Palmitoyl-CoA (n-C16:0CoA) | cytosol | 2.3.1.180 | RBATCC27255_RS03965 | -
STCOATA: stearyl-ACP[acyl-carrier-protein] transferase | CoA + Octadecanoyl-ACP (n-C18:0ACP) <=> acyl carrier protein + Stearoyl-CoA (n-C18:0CoA) | cytosol | 2.3.1.180 | RBATCC27255_RS03965 | -
TDCOATA: tetradecanoyl-ACP[acyl-carrier-protein] transferase | CoA + Myristoyl-ACP (n-C14:0ACP) <=> acyl carrier protein + Tetradecanoyl-CoA (n-C14:0CoA) | cytosol | 2.3.1.180 | RBATCC27255_RS03965 | -
ACOAAGPAT140: myristoyl-1-acylglycerol-3-phosphate O-acyltransferase | 1-tetradecanoyl-sn-glycerol 3-phosphate + Tetradecanoyl-CoA (n-C14:0CoA) => 1,2-ditetradecanoyl-sn-glycerol 3-phosphate + CoA | cytosol | 2.3.1.51 | RBATCC27255_RS07400 or RBATCC27255_RS06570 | -
DASYN140: CDP-diacylglycerol synthetase (n-C14:0) | CTP + H+ + 1,2-ditetradecanoyl-sn-glycerol 3-phosphate => CDP-1,2-ditetradecanoylglycerol + Diphosphate | cytosol | 2.7.7.41 | RBATCC27255_RS01695 | -
PGSA140: Phosphatidylglycerol synthase (n-C14:0) | CDP-1,2-ditetradecanoylglycerol + Glycerol 3-phosphate => CMP + H+ + Phosphatidylglycerophosphate (ditetradecanoyl, n-C14:0) | cytosol | 2.7.8.5 | RBATCC27255_RS04975 or RBATCC27255_RS08060 | -
PGPP140: phosphatidylglycerol phosphate phosphatase (n-C14:0) | Phosphatidylglycerophosphate (ditetradecanoyl, n-C14:0) + H2O => Phosphatidylglycerol (ditetradecanoyl, n-C14:0) + phosphate | cytosol | 3.1.3.27 | RBATCC27255_RS05850 | -
ACOAAGPAT180: stearoyl-1-acylglycerol-3-phosphate O-acyltransferase | 1-octadecanoyl-sn-glycerol 3-phosphate + Stearoyl-CoA (n-C18:0CoA) => 1,2-dioctadecanoyl-sn-glycerol 3-phosphate + CoA | cytosol | 2.3.1.51 | RBATCC27255_RS06570 or RBATCC27255_RS07400 | -
DASYN180: CDP-diacylglycerol synthetase (n-C18:0) | CTP + H+ + 1,2-dioctadecanoyl-sn-glycerol 3-phosphate => CDP-1,2-dioctadecanoylglycerol + Diphosphate | cytosol | 2.7.7.41 | RBATCC27255_RS01695 | -
PGSA180: Phosphatidylglycerol synthase (n-C18:0) | CDP-1,2-dioctadecanoylglycerol + Glycerol 3-phosphate => CMP + H+ + Phosphatidylglycerophosphate (dioctadecanoyl, n-C18:0) | cytosol | 2.7.8.5 | RBATCC27255_RS04975 or RBATCC27255_RS08060 | -
PGPP180: phosphatidylglycerol phosphate phosphatase (n-C18:0) | Phosphatidylglycerophosphate (dioctadecanoyl, n-C18:0) + H2O => Phosphatidylglycerol (dioctadecanoyl, n-C18:0) + phosphate | cytosol | 3.1.3.27 | RBATCC27255_RS05850 | -
CLPNS180: stearoyl-cardiolipin synthase | 2 Phosphatidylglycerol (dioctadecanoyl, n-C18:0) <=> cardiolipin (tetraoctadecanoyl, n-C18:0) + Glycerol | cytosol | 2.7.8.- | - | -
CLPNSAI17: anteisoheptadecanoyl-cardiolipin synthase | 2 Phosphatidylglycerol (14-methyl-hexadecanoyl, anteiso-C17) <=> cardiolipin (14-methyl-hexadecanoyl, anteiso-C17) + Glycerol | cytosol | 2.7.8.- | - | -
CLPNSI17: isoheptadecanoyl-cardiolipin synthase | 2 Phosphatidylglycerol (15-methyl-hexadecanoyl, iso-C17) <=> cardiolipin (15-methyl-hexadecanoyl, iso-C17) + Glycerol | cytosol | 2.7.8.- | - | -
PSSA180: Phosphatidylserine syntase (n-C18:0) | CDP-1,2-dioctadecanoylglycerol + L-serine => CMP + H+ + phosphatidylserine (dioctadecanoyl, n-C18:0) | cytosol | 2.7.8.8 | - | -
PSD180: Phosphatidylserine decarboxylase (n-C18:0) | phosphatidylserine (dioctadecanoyl, n-C18:0) + H+ => phosphatidylethanolamine (dioctadecanoyl, n-C18:0) + CO2 | cytosol | 4.1.1.65 | - | -
ACOAAGPAT160: palmitoyl-1-acylglycerol-3-phosphate O-acyltransferase | 1-hexadecanoyl-sn-glycerol 3-phosphate + Palmitoyl-CoA (n-C16:0CoA) => 1,2-dihexadecanoyl-sn-glycerol 3-phosphate + CoA | cytosol | 2.3.1.51 | RBATCC27255_RS07400 or RBATCC27255_RS06570 | -
DASYN160: CDP-diacylglycerol synthetase (n-C16:0) | CTP + H+ + 1,2-dihexadecanoyl-sn-glycerol 3-phosphate => CDP-1,2-dihexadecanoylglycerol + Diphosphate | cytosol | 2.7.7.41 | RBATCC27255_RS01695 | -
PGSA160: Phosphatidylglycerol synthase (n-C16:0) | CDP-1,2-dihexadecanoylglycerol + Glycerol 3-phosphate => CMP + H+ + Phosphatidylglycerophosphate (dihexadecanoyl, n-C16:0) | cytosol | 2.7.8.5 | RBATCC27255_RS08060 or RBATCC27255_RS04975 | -
PGPP160: phosphatidylglycerol phosphate phosphatase (n-C16:0) | Phosphatidylglycerophosphate (dihexadecanoyl, n-C16:0) + H2O => Phosphatidylglycerol (dihexadecanoyl, n-C16:0) + phosphate | cytosol | 3.1.3.27 | RBATCC27255_RS05850 | -
ACOAAGPATI14: isotetradecanoyl-1-acylglycerol-3-phosphate O-acyltransferase | 1-isotetradecanoyl-sn-glycerol 3-phosphate (12-methyl-tridecanoyl, iso-C14) + fa1coa,Iso-C14:0 CoA Isotetradecanoyl-CoA => 1,2-diisotetradecanoyl-sn-glycerol 3-phosphate (12-methyl-tridecanoyl, iso-C14) + CoA + H+ | cytosol | 2.3.1.51 | RBATCC27255_RS07400 or RBATCC27255_RS06570 | -
DASYNI14: isotetradecanoyl-phosphatidate cytidylyltransferase | CTP + H+ + 1,2-diisotetradecanoyl-sn-glycerol 3-phosphate (12-methyl-tridecanoyl, iso-C14) => CDP-1,2-diisotetradecanoylglycerol (12-methyl-tridecanoyl, iso-C14) + Diphosphate | cytosol | 2.7.7.41 | RBATCC27255_RS01695 | -
PGSAI14: isotetradecanoyl-CDPdiacylglycerolsn-glycerol-3-phosphate 3-phosphatidyltransferase | CDP-1,2-diisotetradecanoylglycerol (12-methyl-tridecanoyl, iso-C14) + Glycerol 3-phosphate => CMP + H+ + Phosphatidylglycerophosphate (12-methyltridecanoyl, iso-C14) | cytosol | 2.7.8.5 | RBATCC27255_RS08060 or RBATCC27255_RS04975 | -
PGPPI14: isotetradecanoyl-Phosphatidylglycerophosphate phosphohydrolase | Phosphatidylglycerophosphate (12-methyltridecanoyl, iso-C14) + H2O => Phosphatidylglycerol (12-methyltridecanoyl, iso-C14) + phosphate | cytosol | 3.1.3.27 | RBATCC27255_RS05850 | -
G3PATI14: isotetradecanoyl-glycerol-3-phosphate O-acyltransferase | Glycerol 3-phosphate + H+ + fa1coa,Iso-C14:0 CoA Isotetradecanoyl-CoA => 1-isotetradecanoyl-sn-glycerol 3-phosphate (12-methyl-tridecanoyl, iso-C14) + CoA | cytosol | 2.3.1.15 | RBATCC27255_RS05930 and RBATCC27255_RS08500 | -
ACOAAGPATI15: isopentadecanoyl-1-acylglycerol-3-phosphate O-acyltransferase | 1-isopentadecanoyl-sn-glycerol 3-phosphate (13-methyl-tetradecanoyl, iso-C15) + fa3coa,Iso-C15:0 CoA Isopentadecanoyl-CoA => 1,2-diisopentadecanoyl-sn-glycerol 3-phosphate (13-methyl-tetradecanoyl, iso-C15) + CoA + H+ | cytosol | 2.3.1.51 | RBATCC27255_RS06570 or RBATCC27255_RS07400 | -
DASYNI15: isopentadecanoyl-phosphatidate cytidylyltransferase | CTP + H+ + 1,2-diisopentadecanoyl-sn-glycerol 3-phosphate (13-methyl-tetradecanoyl, iso-C15) => CDP-1,2-diisopentadecanoylglycerol (13-methyl-tetradecanoyl, iso-C15) + Diphosphate | cytosol | 2.7.7.41 | RBATCC27255_RS01695 | -
PGSAI15: isopentadecanoyl-CDPdiacylglycerolsn-glycerol-3-phosphate 3-phosphatidyltransferase | CDP-1,2-diisopentadecanoylglycerol (13-methyl-tetradecanoyl, iso-C15) + Glycerol 3-phosphate => CMP + H+ + Phosphatidylglycerophosphate (13-methyltetradecanoyl, iso-C15) | cytosol | 2.7.8.5 | RBATCC27255_RS04975 or RBATCC27255_RS08060 | -
PGPPI15: isopentadecanoyl-Phosphatidylglycerophosphate phosphohydrolase | Phosphatidylglycerophosphate (13-methyltetradecanoyl, iso-C15) + H2O => Phosphatidylglycerol (13-methyltetradecanoyl, iso-C15) + phosphate | cytosol | 3.1.3.27 | RBATCC27255_RS05850 | -
G3PATI15: isopentadecanoyl-glycerol-3-phosphate O-acyltransferase | Glycerol 3-phosphate + H+ + fa3coa,Iso-C15:0 CoA Isopentadecanoyl-CoA => 1-isopentadecanoyl-sn-glycerol 3-phosphate (13-methyl-tetradecanoyl, iso-C15) + CoA | cytosol | 2.3.1.15 | RBATCC27255_RS08500 and RBATCC27255_RS05930 | -
ACOAAGPATI17: isoheptadecanoyl-1-acylglycerol-3-phosphate O-acyltransferase | 1-isoheptadecanoyl-sn-glycerol 3-phosphate (15-methyl-hexadecanoyl, iso-C17) + fa11coa, Iso-C17:0 CoA Isoheptadecanoyl-CoA => 1,2-diisoheptadecanoyl-sn-glycerol 3-phosphate (15-methyl-hexadecanoyl, iso-C17) + CoA | cytosol | 2.3.1.51 | RBATCC27255_RS07400 or RBATCC27255_RS06570 | -
DASYNI17: isoheptadecanoyl-phosphatidate cytidylyltransferase | CTP + H+ + 1,2-diisoheptadecanoyl-sn-glycerol 3-phosphate (15-methyl-hexadecanoyl, iso-C17) => CDP-1,2-diisoheptadecanoylglycerol (15-methyl-hexadecanoyl, iso-C17) + Diphosphate | cytosol | 2.7.7.41 | RBATCC27255_RS01695 | -
PGSAI17: isoheptadecanoyl-CDPdiacylglycerolsn-glycerol-3-phosphate 3-phosphatidyltransferase | CDP-1,2-diisoheptadecanoylglycerol (15-methyl-hexadecanoyl, iso-C17) + Glycerol 3-phosphate => CMP + H+ + Phosphatidylglycerophosphate (15-methyl-hexadecanoyl, iso-C17) | cytosol | 2.7.8.5 | RBATCC27255_RS04975 or RBATCC27255_RS08060 | -
PGPPI17: isoheptadecanoyl-Phosphatidylglycerophosphate phosphohydrolase | Phosphatidylglycerophosphate (15-methyl-hexadecanoyl, iso-C17) + H2O => Phosphatidylglycerol (15-methyl-hexadecanoyl, iso-C17) + phosphate | cytosol | 3.1.3.27 | RBATCC27255_RS05850 | -
PSSAI17: isoheptadecanoyl-CDPdiacylglycerol-serine O-phosphatidyltransferase | CDP-1,2-diisoheptadecanoylglycerol (15-methyl-hexadecanoyl, iso-C17) + L-serine => CMP + H+ + Phosphatidylserine (15-methyl-hexadecanoyl, iso-C17) | cytosol | 2.7.8.8 | - | -
PSDI17: isoheptadecanoyl-phosphatidylserine decarboxylase | Phosphatidylserine (15-methyl-hexadecanoyl, iso-C17) + H+ => Phosphatidylethanolamine (15-methyl-hexadecanoyl, iso-C17) + CO2 | cytosol | 4.1.1.65 | - | -
G3PATI17: isoheptadecanoyl-glycerol-3-phosphate O-acyltransferase | Glycerol 3-phosphate + fa11coa, Iso-C17:0 CoA Isoheptadecanoyl-CoA => 1-isoheptadecanoyl-sn-glycerol 3-phosphate (15-methyl-hexadecanoyl, iso-C17) + CoA | cytosol | 2.3.1.15 | RBATCC27255_RS08500 and RBATCC27255_RS05930 | -
ACOAAGPATI16: isohexadecanoyl-1-acylglycerol-3-phosphate O-acyltransferase | 1-isohexadecanoyl-sn-glycerol 3-phosphate (14-methyl-pentadecanoyl, iso-C16) + fa6coa,Iso-C16:0 CoA Isohexadecanoyl-CoA => 1,2-diisohexadecanoyl-sn-glycerol 3-phosphate (14-methyl-pentadecanoyl, iso-C16) + CoA + H+ | cytosol | 2.3.1.51 | RBATCC27255_RS07400 or RBATCC27255_RS06570 | -
DASYNI16: isohexadecanoyl-phosphatidate cytidylyltransferase | CTP + H+ + 1,2-diisohexadecanoyl-sn-glycerol 3-phosphate (14-methyl-pentadecanoyl, iso-C16) => CDP-1,2-diisohexadecanoylglycerol (14-methyl-pentadecanoyl, iso-C16) + Diphosphate | cytosol | 2.7.7.41 | RBATCC27255_RS01695 | -
PGSAI16: isohexadecanoyl-CDPdiacylglycerolsn-glycerol-3-phosphate 3-phosphatidyltransferase | CDP-1,2-diisohexadecanoylglycerol (14-methyl-pentadecanoyl, iso-C16) + Glycerol 3-phosphate => CMP + H+ + Phosphatidylglycerophosphate (14-methylpentadecanoyl, iso-C16) | cytosol | 2.7.8.5 | RBATCC27255_RS08060 or RBATCC27255_RS04975 | -
PGPPI16: isohexadecanoyl-Phosphatidylglycerophosphate phosphohydrolase | Phosphatidylglycerophosphate (14-methylpentadecanoyl, iso-C16) + H2O => Phosphatidylglycerol (14-methylpentadecanoyl, iso-C16) + phosphate | cytosol | 3.1.3.27 | RBATCC27255_RS05850 | -
G3PATI16: isohexadecanoyl-glycerol-3-phosphate O-acyltransferase | Glycerol 3-phosphate + H+ + fa6coa,Iso-C16:0 CoA Isohexadecanoyl-CoA => 1-isohexadecanoyl-sn-glycerol 3-phosphate (14-methyl-pentadecanoyl, iso-C16) + CoA | cytosol | 2.3.1.15 | RBATCC27255_RS08500 and RBATCC27255_RS05930 | -
ACOAAGPATAI15: anteisopentadecanoyl-1-acylglycerol-3-phosphate O-acyltransferase | 1-anteisopentadecanoyl-sn-glycerol 3-phosphate (12-methyl-tetradecanoyl, anteiso-C15) + fa4coa,Anteiso-C15:0 CoA Anteisopentadecanoyl-CoA => 1,2-dianteisopentadecanoyl-sn-glycerol 3-phosphate (12-methyl-tetradecanoyl, anteiso-C15) + CoA + H+ | cytosol | 2.3.1.51 | RBATCC27255_RS07400 or RBATCC27255_RS06570 | -
DASYNAI15: anteisopentadecanoyl-phosphatidate cytidylyltransferase | CTP + H+ + 1,2-dianteisopentadecanoyl-sn-glycerol 3-phosphate (12-methyl-tetradecanoyl, anteiso-C15) => CDP-1,2-dianteisopentadecanoylglycerol (12-methyl-tetradecanoyl, anteiso-C15) + Diphosphate | cytosol | 2.7.7.41 | RBATCC27255_RS01695 | -
PGSAAI15: anteisopentadecanoyl-CDPdiacylglycerolsn-glycerol-3-phosphate 3-phosphatidyltransferase | CDP-1,2-dianteisopentadecanoylglycerol (12-methyl-tetradecanoyl, anteiso-C15) + Glycerol 3-phosphate => CMP + H+ + Phosphatidylglycerophosphate (12-methyl-tetradecanoyl, anteiso-C15) | cytosol | 2.7.8.5 | RBATCC27255_RS04975 or RBATCC27255_RS08060 | -
PGPPAI15: anteisopentadecanoyl-Phosphatidylglycerophosphate phosphohydrolase | Phosphatidylglycerophosphate (12-methyl-tetradecanoyl, anteiso-C15) + H2O => Phosphatidylglycerol (12-methyl-tetradecanoyl, anteiso-C15) + phosphate | cytosol | 3.1.3.27 | RBATCC27255_RS05850 | -
G3PATAI15: anteisopentadecanoyl-glycerol-3-phosphate O-acyltransferase | fa4coa,Anteiso-C15:0 CoA Anteisopentadecanoyl-CoA + Glycerol 3-phosphate + H+ => 1-anteisopentadecanoyl-sn-glycerol 3-phosphate (12-methyl-tetradecanoyl, anteiso-C15) + CoA | cytosol | 2.3.1.15 | RBATCC27255_RS08500 and RBATCC27255_RS05930 | -
ACOAAGPATAI17: anteisoheptadecanoyl-1-acylglycerol-3-phosphate O-acyltransferase | 1-anteisoheptadecanoyl-sn-glycerol 3-phosphate (14-methyl-hexadecanoyl, anteiso-C17) + fa12coa,Anteiso-C17:0 CoA Anteisoheptadecanoyl-CoA => 1,2-dianteisoheptadecanoyl-sn-glycerol 3-phosphate (14-methyl-hexadecanoyl, anteiso-C17) + CoA | cytosol | 2.3.1.51 | RBATCC27255_RS07400 or RBATCC27255_RS06570 | -
DASYNAI17: anteisoheptadecanoyl-phosphatidate cytidylyltransferase | CTP + H+ + 1,2-dianteisoheptadecanoyl-sn-glycerol 3-phosphate (14-methyl-hexadecanoyl, anteiso-C17) => CDP-1,2-dianteisoheptadecanoylglycerol (14-methyl-hexadecanoyl, anteiso-C17) + Diphosphate | cytosol | 2.7.7.41 | RBATCC27255_RS01695 | -
PGSAAI17: anteisoheptadecanoyl-CDPdiacylglycerolsn-glycerol-3-phosphate 3-phosphatidyltransferase | CDP-1,2-dianteisoheptadecanoylglycerol (14-methyl-hexadecanoyl, anteiso-C17) + Glycerol 3-phosphate => CMP + H+ + Phosphatidylglycerophosphate (14-methyl-hexadecanoyl, anteiso-C17) | cytosol | 2.7.8.5 | RBATCC27255_RS08060 or RBATCC27255_RS04975 | -
PGPPAI17: anteisoheptadecanoyl-Phosphatidylglycerophosphate phosphohydrolase | Phosphatidylglycerophosphate (14-methyl-hexadecanoyl, anteiso-C17) + H2O => Phosphatidylglycerol (14-methyl-hexadecanoyl, anteiso-C17) + phosphate | cytosol | 3.1.3.27 | RBATCC27255_RS05850 | -
PSSAAI17: anteisoheptadecanoyl-CDPdiacylglycerol-serine O-phosphatidyltransferase | CDP-1,2-dianteisoheptadecanoylglycerol (14-methyl-hexadecanoyl, anteiso-C17) + L-serine => CMP + H+ + Phosphatidylserine (14-methyl-hexadecanoyl, anteiso-C17) | cytosol | 2.7.8.8 | - | -
PSDAI17: anteisoheptadecanoyl-phosphatidylserine decarboxylase | Phosphatidylserine (14-methyl-hexadecanoyl, anteiso-C17) + H+ => Phosphatidylethanolamine (14-methyl-hexadecanoyl, anteiso-C17) + CO2 | cytosol | 4.1.1.65 | - | -
G3PATAI17: anteisoheptadecanoyl-glycerol-3-phosphate O-acyltransferase | fa12coa,Anteiso-C17:0 CoA Anteisoheptadecanoyl-CoA + Glycerol 3-phosphate => 1-anteisoheptadecanoyl-sn-glycerol 3-phosphate (14-methyl-hexadecanoyl, anteiso-C17) + CoA | cytosol | 2.3.1.15 | RBATCC27255_RS08500 and RBATCC27255_RS05930 | -
DAGK120: diacylglycerol kinase (n-C12:0) | 1,2-Diacyl-sn-glycerol (didodecanoyl, n-C12:0) + ATP => ADP + H+ + 1,2-didodecanoyl-sn-glycerol 3-phosphate | cytosol | 2.7.1.107 | RBATCC27255_RS04400 | -
DASYN120: CDP-diacylglycerol synthetase (n-C12:0) | CTP + H+ + 1,2-didodecanoyl-sn-glycerol 3-phosphate => CDP-1,2-didodecanoylglycerol + Diphosphate | cytosol | 2.7.7.41 | RBATCC27255_RS01695 | -
PGSA120: Phosphatidylglycerol synthase (n-C12:0) | CDP-1,2-didodecanoylglycerol + Glycerol 3-phosphate => CMP + H+ + Phosphatidylglycerophosphate (didodecanoyl, n-C12:0) | cytosol | 2.7.8.5 | RBATCC27255_RS08060 or RBATCC27255_RS04975 | -
PGPP120: phosphatidylglycerol phosphate phosphatase (n-C14:0) | Phosphatidylglycerophosphate (didodecanoyl, n-C12:0) + H2O => Phosphatidylglycerol (didodecanoyl, n-C12:0) + phosphate | cytosol | 3.1.3.27 | RBATCC27255_RS05850 | -
DAGK140: diacylglycerol kinase (n-C14:0) | 1,2-Diacyl-sn-glycerol (ditetradecanoyl, n-C14:0) + ATP => ADP + H+ + 1,2-ditetradecanoyl-sn-glycerol 3-phosphate | cytosol | 2.7.1.107 | RBATCC27255_RS04400 | -
DAGK141: diacylglycerol kinase (n-C14:1) | 1,2-Diacyl-sn-glycerol (ditetradec-7-enoyl, n-C14:1) + ATP => ADP + H+ + 1,2-ditetradec-7-enoyl-sn-glycerol 3-phosphate | cytosol | 2.7.1.107 | RBATCC27255_RS04400 | -
DASYN141: CDP-diacylglycerol synthetase (n-C14:1) | CTP + H+ + 1,2-ditetradec-7-enoyl-sn-glycerol 3-phosphate => CDP-1,2-ditetradec-7-enoylglycerol + Diphosphate | cytosol | 2.7.7.41 | RBATCC27255_RS01695 | -
PGSA141: Phosphatidylglycerol synthase (n-C14:1) | CDP-1,2-ditetradec-7-enoylglycerol + Glycerol 3-phosphate => CMP + H+ + Phosphatidylglycerophosphate (ditetradec-7-enoyl, n-C14:1) | cytosol | 2.7.8.5 | RBATCC27255_RS08060 or RBATCC27255_RS04975 | -
PGPP141: phosphatidylglycerol phosphate phosphatase (n-C14:1) | Phosphatidylglycerophosphate (ditetradec-7-enoyl, n-C14:1) + H2O => Phosphatidylglycerol (ditetradec-7-enoyl, n-C14:1) + phosphate | cytosol | 3.1.3.27 | RBATCC27255_RS05850 | -
DAGK160: diacylglycerol kinase (n-C16:0) | 1,2-Diacyl-sn-glycerol (dihexadecanoyl, n-C16:0) + ATP => ADP + H+ + 1,2-dihexadecanoyl-sn-glycerol 3-phosphate | cytosol | 2.7.1.107 | RBATCC27255_RS04400 | -
DAGK161: diacylglycerol kinase (n-C16:1) | 1,2-Diacyl-sn-glycerol (dihexadec-9-enoyl, n-C16:1) + ATP => ADP + H+ + 1,2-dihexadec-9-enoyl-sn-glycerol 3-phosphate | cytosol | 2.7.1.107 | RBATCC27255_RS04400 | -
DASYN161: CDP-diacylglycerol synthetase (n-C16:1) | CTP + H+ + 1,2-dihexadec-9-enoyl-sn-glycerol 3-phosphate => CDP-1,2-dihexadec-9-enoylglycerol + Diphosphate | cytosol | 2.7.7.41 | RBATCC27255_RS01695 | -
PGSA161: Phosphatidylglycerol synthase (n-C16:1) | CDP-1,2-dihexadec-9-enoylglycerol + Glycerol 3-phosphate => CMP + H+ + Phosphatidylglycerophosphate (dihexadec-9-enoyl, n-C16:1) | cytosol | 2.7.8.5 | RBATCC27255_RS08060 or RBATCC27255_RS04975 | -
PGPP161: phosphatidylglycerol phosphate phosphatase (n-C16:1) | Phosphatidylglycerophosphate (dihexadec-9-enoyl, n-C16:1) + H2O => Phosphatidylglycerol (dihexadec-9-enoyl, n-C16:1) + phosphate | cytosol | 3.1.3.27 | RBATCC27255_RS05850 | -
DAGK180: diacylglycerol kinase (n-C18:0) | 1,2-Diacyl-sn-glycerol (dioctadecanoyl, n-C18:0) + ATP => ADP + H+ + 1,2-dioctadecanoyl-sn-glycerol 3-phosphate | cytosol | 2.7.1.107 | RBATCC27255_RS04400 | -
DAGK181: diacylglycerol kinase (n-C18:1) | 1,2-Diacyl-sn-glycerol (dioctadec-11-enoyl, n-C18:1) + ATP => ADP + H+ + 1,2-dioctadec-11-enoyl-sn-glycerol 3-phosphate | cytosol | 2.7.1.107 | RBATCC27255_RS04400 | -
DASYN181: CDP-diacylglycerol synthetase (n-C18:1) | CTP + H+ + 1,2-dioctadec-11-enoyl-sn-glycerol 3-phosphate => CDP-1,2-dioctadec-11-enoylglycerol + Diphosphate | cytosol | 2.7.7.41 | RBATCC27255_RS01695 | -
PGSA181: Phosphatidylglycerol synthase (n-C18:1) | CDP-1,2-dioctadec-11-enoylglycerol + Glycerol 3-phosphate => CMP + H+ + Phosphatidylglycerophosphate (dioctadec-11-enoyl, n-C18:1) | cytosol | 2.7.8.5 | RBATCC27255_RS04975 or RBATCC27255_RS08060 | -
PGPP181: phosphatidylglycerol phosphate phosphatase (n-C18:1) | Phosphatidylglycerophosphate (dioctadec-11-enoyl, n-C18:1) + H2O => Phosphatidylglycerol (dioctadec-11-enoyl, n-C18:1) + phosphate | cytosol | 3.1.3.27 | RBATCC27255_RS05850 | -
G3PAT120: glycerol-3-phosphate acyltransferase (C12:0) | Glycerol 3-phosphate + Dodecanoyl-ACP (n-C12:0ACP) => 1-acyl-sn-glycerol 3-phosphate(2-) + acyl carrier protein | cytosol | 2.3.1.15 | RBATCC27255_RS05930 and RBATCC27255_RS08500 | -
AGPAT120: 1-tetradecanoyl-sn-glycerol 3-phosphate O-acyltransferase (n-C12:0) | 1-acyl-sn-glycerol 3-phosphate(2-) + Dodecanoyl-ACP (n-C12:0ACP) => 1,2-didodecanoyl-sn-glycerol 3-phosphate + acyl carrier protein | cytosol | 2.3.1.51 | RBATCC27255_RS06570 or RBATCC27255_RS07400 | -
G3PAT140: glycerol-3-phosphate acyltransferase (C14:0) | Glycerol 3-phosphate + Myristoyl-ACP (n-C14:0ACP) => 1-tetradecanoyl-sn-glycerol 3-phosphate + acyl carrier protein | cytosol | 2.3.1.15 | RBATCC27255_RS05930 and RBATCC27255_RS08500 | -
AGPAT140: 1-tetradecanoyl-sn-glycerol 3-phosphate O-acyltransferase (n-C14:0) | 1-tetradecanoyl-sn-glycerol 3-phosphate + Myristoyl-ACP (n-C14:0ACP) => acyl carrier protein + 1,2-ditetradecanoyl-sn-glycerol 3-phosphate | cytosol | 2.3.1.51 | RBATCC27255_RS06570 or RBATCC27255_RS07400 | -
G3PAT141: glycerol-3-phosphate acyltransferase (C14:1) | Glycerol 3-phosphate + cis-tetradec-7-enoyl-[acyl-carrier protein] (n-C14:1) => 1-tetradec-7-enoyl-sn-glycerol 3-phosphate + acyl carrier protein | cytosol | 2.3.1.15 | RBATCC27255_RS08500 and RBATCC27255_RS05930 | -
AGPAT141: 1-tetradec-7-enoyl-sn-glycerol 3-phosphate O-acyltransferase (n-C14:1) | 1-tetradec-7-enoyl-sn-glycerol 3-phosphate + cis-tetradec-7-enoyl-[acyl-carrier protein] (n-C14:1) => 1,2-ditetradec-7-enoyl-sn-glycerol 3-phosphate + acyl carrier protein | cytosol | 2.3.1.51 | RBATCC27255_RS07400 or RBATCC27255_RS06570 | -
G3PAT160: glycerol-3-phosphate acyltransferase (C16:0) | Glycerol 3-phosphate + Palmitoyl-ACP (n-C16:0ACP) => 1-hexadecanoyl-sn-glycerol 3-phosphate + acyl carrier protein | cytosol | 2.3.1.15 | RBATCC27255_RS08500 and RBATCC27255_RS05930 | -
AGPAT160: 1-hexadecanoyl-sn-glycerol 3-phosphate O-acyltransferase (n-C16:0) | 1-hexadecanoyl-sn-glycerol 3-phosphate + Palmitoyl-ACP (n-C16:0ACP) => acyl carrier protein + 1,2-dihexadecanoyl-sn-glycerol 3-phosphate | cytosol | 2.3.1.51 | RBATCC27255_RS06570 or RBATCC27255_RS07400 | -
G3PAT161: glycerol-3-phosphate acyltransferase (C16:1) | Glycerol 3-phosphate + cis-hexadec-9-enoyl-[acyl-carrier protein] (n-C16:1) => 1-hexadec-9-enoyl-sn-glycerol 3-phosphate + acyl carrier protein | cytosol | 2.3.1.15 | RBATCC27255_RS08500 and RBATCC27255_RS05930 | -
AGPAT161: 1-hexadec-7-enoyl-sn-glycerol 3-phosphate O-acyltransferase (n-C16:1) | 1-hexadec-9-enoyl-sn-glycerol 3-phosphate + cis-hexadec-9-enoyl-[acyl-carrier protein] (n-C16:1) => 1,2-dihexadec-9-enoyl-sn-glycerol 3-phosphate + acyl carrier protein | cytosol | 2.3.1.51 | RBATCC27255_RS07400 or RBATCC27255_RS06570 | -
G3PAT180: glycerol-3-phosphate acyltransferase (C18:0) | Glycerol 3-phosphate + Octadecanoyl-ACP (n-C18:0ACP) => 1-octadecanoyl-sn-glycerol 3-phosphate + acyl carrier protein | cytosol | 2.3.1.15 | RBATCC27255_RS08500 and RBATCC27255_RS05930 | -
AGPAT180: 1-octadecanoyl-sn-glycerol 3-phosphate O-acyltransferase (n-C18:0) | Octadecanoyl-ACP (n-C18:0ACP) + 1-octadecanoyl-sn-glycerol 3-phosphate => acyl carrier protein + 1,2-dioctadecanoyl-sn-glycerol 3-phosphate | cytosol | 2.3.1.51 | RBATCC27255_RS06570 or RBATCC27255_RS07400 | -
G3PAT181: glycerol-3-phosphate acyltransferase (C18:1) | Glycerol 3-phosphate + cis-octadec-11-enoyl-[acyl-carrier protein] (n-C18:1) => 1-octadec-11-enoyl-sn-glycerol 3-phosphate + acyl carrier protein | cytosol | 2.3.1.15 | RBATCC27255_RS05930 and RBATCC27255_RS08500 | -
AGPAT181: 1-octadec-7-enoyl-sn-glycerol 3-phosphate O-acyltransferase (n-C18:1) | 1-octadec-11-enoyl-sn-glycerol 3-phosphate + cis-octadec-11-enoyl-[acyl-carrier protein] (n-C18:1) => 1,2-dioctadec-11-enoyl-sn-glycerol 3-phosphate + acyl carrier protein | cytosol | 2.3.1.51 | RBATCC27255_RS06570 or RBATCC27255_RS07400 | -
G3PD1: Glycerol-3-Phosphate Dehydrogenase (NAD) | Glycerol 3-phosphate + NAD+ <=> Dihydroxyacetone phosphate + H+ + NADH | cytosol | 1.1.1.94 | RBATCC27255_RS06435 | -
IAHDGK: anteisoheptadecanoyl-Diacylglycerol kinase | 1,2-Dianteisoheptadecanoyl-sn-glycerol + ATP => ADP + H+ + 1,2-dianteisoheptadecanoyl-sn-glycerol 3-phosphate (14-methyl-hexadecanoyl, anteiso-C17) | cytosol | 2.7.1.107 | RBATCC27255_RS04400 | -
IAPDGK: anteisopentadecanoyl-Diacylglycerol kinase | 1,2-Dianteisopentadecanoyl-sn-glycerol + ATP => ADP + H+ + 1,2-dianteisopentadecanoyl-sn-glycerol 3-phosphate (12-methyl-tetradecanoyl, anteiso-C15) | cytosol | 2.7.1.107 | RBATCC27255_RS04400 | -
IHDGK: isoheptadecanoyl-Diacylglycerol kinase | 1,2-Diisoheptadecanoyl-sn-glycerol + ATP => ADP + H+ + 1,2-diisoheptadecanoyl-sn-glycerol 3-phosphate (15-methyl-hexadecanoyl, iso-C17) | cytosol | 2.7.1.107 | RBATCC27255_RS04400 | -
IHXDGK: isohexadecanoyl-Diacylglycerol kinase | 1,2-Diisohexadecanoyl-sn-glycerol + ATP => ADP + H+ + 1,2-diisohexadecanoyl-sn-glycerol 3-phosphate (14-methyl-pentadecanoyl, iso-C16) | cytosol | 2.7.1.107 | RBATCC27255_RS04400 | -
IPDGK: isopentadecanoyl-Diacylglycerol kinase | 1,2-Diisopentadecanoyl-sn-glycerol + ATP => ADP + H+ + 1,2-diisopentadecanoyl-sn-glycerol 3-phosphate (13-methyl-tetradecanoyl, iso-C15) | cytosol | 2.7.1.107 | RBATCC27255_RS04400 | -
ITDGK: isotetradecanoyl-Diacylglycerol kinase | 1,2-Diisotetradecanoyl-sn-glycerol + ATP => ADP + H+ + 1,2-diisotetradecanoyl-sn-glycerol 3-phosphate (12-methyl-tridecanoyl, iso-C14) | cytosol | 2.7.1.107 | RBATCC27255_RS04400 | -